Pathway: Biosynthesis of nucleotide sugars - Xylella fastidiosa M23
KEGG pathway xfn01250
Organism: Xylella fastidiosa M23 (Prokaryotes > Bacteria > other Gammaproteobacteria > Xylella)
Projected from a reference pathway through KEGG orthologs, so not all of it need apply to this organism.
Class: Pathway map

UDP-MurNAc biosynthesis, Fru-6P => UDP-MurNAc (module M00995, complete in this genome)
Step 1: D-Fructose 6-phosphate => D-Glucosamine 6-phosphate. L-Glutamine + D-Fructose 6-phosphate <=> L-Glutamate + D-Glucosamine 6-phosphate (R00768, EC 2.6.1.16). Catalysed by glutamine---fructose-6-phosphate transaminase (isomerizing): XfasM23_0103, XfasM23_0718.
Step 2: D-Glucosamine 6-phosphate => alpha-D-Glucosamine 1-phosphate. alpha-D-Glucosamine 1-phosphate <=> D-Glucosamine 6-phosphate (R02060, EC 5.4.2.10). Catalysed by phosphoglucosamine mutase: XfasM23_0721.
Step 3: alpha-D-Glucosamine 1-phosphate => N-Acetyl-alpha-D-glucosamine 1-phosphate. Acetyl-CoA + alpha-D-Glucosamine 1-phosphate <=> CoA + N-Acetyl-alpha-D-glucosamine 1-phosphate (R05332, EC 2.3.1.157). Catalysed by bifunctional UDP-N-acetylglucosamine pyrophosphorylase / glucosamine-1-phosphate N-acetyltransferase: XfasM23_0421.
Step 4: N-Acetyl-alpha-D-glucosamine 1-phosphate => UDP-N-acetyl-alpha-D-glucosamine. UTP + N-Acetyl-alpha-D-glucosamine 1-phosphate <=> Diphosphate + UDP-N-acetyl-alpha-D-glucosamine (R00416, EC 2.7.7.23). Catalysed by bifunctional UDP-N-acetylglucosamine pyrophosphorylase / glucosamine-1-phosphate N-acetyltransferase: XfasM23_0421.
Step 5: UDP-N-acetyl-alpha-D-glucosamine => UDP-N-acetyl-3-(1-carboxyvinyl)-D-glucosamine. Phosphoenolpyruvate + UDP-N-acetyl-alpha-D-glucosamine <=> UDP-N-acetyl-3-(1-carboxyvinyl)-D-glucosamine + Orthophosphate (R00660, EC 2.5.1.7). Catalysed by UDP-N-acetylglucosamine 1-carboxyvinyltransferase: XfasM23_0677.
Step 6: UDP-N-acetyl-3-(1-carboxyvinyl)-D-glucosamine => UDP-N-acetylmuramate. UDP-N-acetylmuramate + NAD+ <=> UDP-N-acetyl-3-(1-carboxyvinyl)-D-glucosamine + NADH + H+ (R03191, EC 1.3.1.98). Catalysed by UDP-N-acetylmuramate dehydrogenase: XfasM23_2059. Alternatively: UDP-N-acetylmuramate + NADP+ <=> UDP-N-acetyl-3-(1-carboxyvinyl)-D-glucosamine + NADPH + H+ (R03192, EC 1.3.1.98). Catalysed by UDP-N-acetylmuramate dehydrogenase: XfasM23_2059.

CMP-KDO biosynthesis, ribulose-5P => CMP-KDO (module M00063, complete in this genome)
Step 1: D-Ribulose 5-phosphate => D-Arabinose 5-phosphate. D-Arabinose 5-phosphate <=> D-Ribulose 5-phosphate (R01530, EC 5.3.1.13). Catalysed by arabinose-5-phosphate isomerase: XfasM23_0675.
Step 2: D-Arabinose 5-phosphate => 3-Deoxy-D-manno-octulosonate 8-phosphate. 3-Deoxy-D-manno-octulosonate 8-phosphate + Orthophosphate <=> Phosphoenolpyruvate + D-Arabinose 5-phosphate + H2O (R03254, EC 2.5.1.55). Catalysed by 2-dehydro-3-deoxyphosphooctonate aldolase (KDO 8-P synthase): XfasM23_0567.
Step 3: 3-Deoxy-D-manno-octulosonate 8-phosphate => 3-Deoxy-D-manno-octulosonate. 3-Deoxy-D-manno-octulosonate 8-phosphate + H2O <=> 3-Deoxy-D-manno-octulosonate + Orthophosphate (R03350, EC 3.1.3.45). Catalysed by 3-deoxy-D-manno-octulosonate 8-phosphate phosphatase (KDO 8-P phosphatase): XfasM23_0674.
Step 4: 3-Deoxy-D-manno-octulosonate => CMP-3-deoxy-D-manno-octulosonate. CTP + 3-Deoxy-D-manno-octulosonate <=> Diphosphate + CMP-3-deoxy-D-manno-octulosonate (R03351, EC 2.7.7.38). Catalysed by 3-deoxy-manno-octulosonate cytidylyltransferase (CMP-KDO synthetase): XfasM23_1421.

dTDP-L-Rha biosynthesis, Glc-1P => dTDP-L-Rha (module M00793, complete in this genome)
Step 1: D-Glucose 1-phosphate => dTDP-glucose. dTTP + D-Glucose 1-phosphate <=> Diphosphate + dTDP-glucose (R02328, EC 2.7.7.24). Catalysed by glucose-1-phosphate thymidylyltransferase: XfasM23_0196.
Step 2: dTDP-glucose => dTDP-4-oxo-6-deoxy-D-glucose. dTDP-glucose <=> dTDP-4-oxo-6-deoxy-D-glucose + H2O (R06513, EC 4.2.1.46). Catalysed by dTDP-glucose 4,6-dehydratase: XfasM23_0195.
Step 3: dTDP-4-oxo-6-deoxy-D-glucose <=> dTDP-4-dehydro-beta-L-rhamnose (R06514, EC 5.1.3.13). Catalysed by dTDP-4-dehydrorhamnose 3,5-epimerase: XfasM23_0197.
Step 4: dTDP-4-dehydro-beta-L-rhamnose => dTDP-L-rhamnose. dTDP-L-rhamnose + NADP+ <=> dTDP-4-dehydro-beta-L-rhamnose + NADPH + H+ (R02777, EC 1.1.1.133). Catalysed by dTDP-4-dehydrorhamnose reductase: XfasM23_0198.

UDP-MurNAc biosynthesis, anhMurNAc => UDP-MurNAc (module M00996, complete in this genome)
Step 1: 1,6-Anhydro-N-acetyl-beta-muramate => N-Acetylmuramic acid 6-phosphate. ATP + 1,6-Anhydro-N-acetyl-beta-muramate + H2O <=> ADP + N-Acetylmuramic acid 6-phosphate (R12755, EC 2.7.1.170). Catalysed by anhydro-N-acetylmuramic acid kinase: XfasM23_0123.
Step 2: N-Acetylmuramic acid 6-phosphate => N-Acetylmuramate. N-Acetylmuramic acid 6-phosphate + H2O <=> N-Acetylmuramate + Orthophosphate (R11785, EC 3.1.3.105). Catalysed by N-acetyl-D-muramate 6-phosphate phosphatase: XfasM23_1573.
Step 3: N-Acetylmuramate => N-Acetylmuramic acid alpha-1-phosphate. N-Acetylmuramate + ATP <=> N-Acetylmuramic acid alpha-1-phosphate + ADP (R11024, EC 2.7.1.221). Catalysed by N-acetylmuramate 1-kinase: XfasM23_1645.
Step 4: N-Acetylmuramic acid alpha-1-phosphate => UDP-N-acetylmuramate. N-Acetylmuramic acid alpha-1-phosphate + UTP <=> UDP-N-acetylmuramate + Diphosphate (R11025, EC 2.7.7.99). Catalysed by N-acetyl-alpha-D-muramate 1-phosphate uridylyltransferase: XfasM23_1646.

UDP-Glc biosynthesis, Glc => UDP-Glc (module M00549, complete in this genome)
Step 1: alpha-D-Glucose => alpha-D-Glucose 6-phosphate. ATP + alpha-D-Glucose <=> ADP + alpha-D-Glucose 6-phosphate (R01786, EC 2.7.1.2). Catalysed by glucokinase: XfasM23_0337, XfasM23_0714.
Step 2: alpha-D-Glucose 6-phosphate => D-Glucose 1-phosphate. D-Glucose 1-phosphate <=> alpha-D-Glucose 6-phosphate (R00959, EC 5.4.2.2). Catalysed by phosphomannomutase / phosphoglucomutase: XfasM23_0113, XfasM23_0200.
Step 3: D-Glucose 1-phosphate => UDP-glucose. UTP + D-Glucose 1-phosphate <=> Diphosphate + UDP-glucose (R00289, EC 2.7.7.9). Catalysed by UTP--glucose-1-phosphate uridylyltransferase: XfasM23_1534.

GDP-Man biosynthesis, Fru-6P => GDP-Man (module M01000, complete in this genome)
Step 1: D-Fructose 6-phosphate <=> D-Mannose 6-phosphate. D-Mannose 6-phosphate <=> D-Fructose 6-phosphate (R00772, EC 5.3.1.8). Catalysed by mannose-1-phosphate guanylyltransferase / mannose-6-phosphate isomerase: XfasM23_0199.
Step 2: D-Mannose 6-phosphate <=> D-Mannose 1-phosphate (R01818, EC 5.4.2.8). Catalysed by phosphomannomutase / phosphoglucomutase: XfasM23_0113, XfasM23_0200.
Step 3: D-Mannose 1-phosphate => GDP-mannose. GTP + D-Mannose 1-phosphate <=> Diphosphate + GDP-mannose (R00885, EC 2.7.7.13). Catalysed by mannose-1-phosphate guanylyltransferase / mannose-6-phosphate isomerase: XfasM23_0199.

GDP-6-deoxy-Tal biosynthesis, GDP-Man => GDP-6-deoxy-Tal (module M01019, complete in this genome)
Step 1: GDP-mannose => GDP-4-dehydro-6-deoxy-D-mannose. GDP-mannose <=> GDP-4-dehydro-6-deoxy-D-mannose + H2O (R00888, EC 4.2.1.47). Catalysed by GDPmannose 4,6-dehydratase: XfasM23_1630.
Step 2: GDP-4-dehydro-6-deoxy-D-mannose => GDP-6-deoxy-D-talose. GDP-6-deoxy-D-talose + NAD+ <=> GDP-4-dehydro-6-deoxy-D-mannose + NADH + H+ (R03396, EC 1.1.1.135). Catalysed by GDP-6-deoxy-D-talose 4-dehydrogenase: XfasM23_1629. Alternatively: GDP-6-deoxy-D-talose + NADP+ <=> GDP-4-dehydro-6-deoxy-D-mannose + NADPH + H+ (R03398, EC 1.1.1.135). Catalysed by GDP-6-deoxy-D-talose 4-dehydrogenase: XfasM23_1629.

UDP-GlcA/GalA biosynthesis, UDP-Glc => UDP-GlcA => UDP-GalA (module M00999, complete in this genome)
Step 1: UDP-glucose => UDP-glucuronate. UDP-glucose + H2O + 2 NAD+ <=> UDP-glucuronate + 2 NADH + 2 H+ (R00286, EC 1.1.1.22). Catalysed by UDPglucose 6-dehydrogenase: XfasM23_1244.
Step 2: UDP-glucuronate <=> UDP-D-galacturonate (R01385, EC 5.1.3.6). Catalysed by UDP-glucuronate 4-epimerase: XfasM23_1398.

UDP-GalNAcA biosynthesis, UDP-GlcNAc => UDP-GalNAcA (module M01036, partly present)
Step 1: UDP-N-acetyl-alpha-D-glucosamine => UDP-N-acetyl-2-amino-2-deoxy-D-glucuronate. UDP-N-acetyl-alpha-D-glucosamine + 2 NAD+ + H2O <=> UDP-N-acetyl-2-amino-2-deoxy-D-glucuronate + 2 NADH + 2 H+ (R00421, EC 1.1.1.136). Catalysed by UDP-N-acetyl-D-glucosamine/UDP-N-acetyl-D-galactosamine dehydrogenase: XfasM23_0464.
Step 2: UDP-N-acetyl-2-amino-2-deoxy-D-glucuronate <=> UDP-N-acetyl-D-galactosaminuronic acid. Reaction R08706. No gene is listed for this step.
Step 3: From the substrate of step 1: UDP-N-acetyl-alpha-D-glucosamine <=> UDP-N-acetyl-D-galactosamine. Reaction R00418. No gene is listed for this step.
Step 4: UDP-N-acetyl-D-galactosamine => UDP-N-acetyl-D-galactosaminuronic acid. UDP-N-acetyl-D-galactosamine + 2 NAD+ + H2O <=> UDP-N-acetyl-D-galactosaminuronic acid + 2 NADH + 2 H+ (R06894, EC 1.1.1.-). Catalysed by UDP-N-acetyl-D-glucosamine/UDP-N-acetyl-D-galactosamine dehydrogenase: XfasM23_0464.

Further reactions
- UDP-glucuronate => UDP-D-xylose. UDP-glucuronate <=> UDP-D-xylose + CO2 (R01384, EC 4.1.1.35). Catalysed by UDP-glucuronate decarboxylase: XfasM23_1628.
- alpha-D-Glucose 6-phosphate <=> D-Fructose 6-phosphate (R13199, EC 5.3.1.9). Catalysed by glucose-6-phosphate isomerase: XfasM23_0176.
- N-Acetyl-D-glucosamine => N-Acetyl-alpha-D-glucosamine 1-phosphate. N-Acetyl-D-glucosamine + ATP <=> N-Acetyl-alpha-D-glucosamine 1-phosphate + ADP (R08968, EC 2.7.1.162, 2.7.1.-). Catalysed by N-acetylmuramate 1-kinase: XfasM23_1645.
- D-Fructose => D-Fructose 6-phosphate. ATP + D-Fructose <=> ADP + D-Fructose 6-phosphate (R00760, EC 2.7.1.4). Catalysed by fructokinase: XfasM23_1240.

Modules complete in this genome
- CMP-KDO biosynthesis, ribulose-5P => CMP-KDO (M00063)
- UDP-Glc biosynthesis, Glc => UDP-Glc (M00549)
- dTDP-L-Rha biosynthesis, Glc-1P => dTDP-L-Rha (M00793)
- UDP-GlcNAc biosynthesis, prokaryotes, Fru-6P => UDP-GlcNAc (M00909)
- UDP-MurNAc biosynthesis, Fru-6P => UDP-MurNAc (M00995)
- UDP-GlcA/GalA biosynthesis, UDP-Glc => UDP-GlcA => UDP-GalA (M00999)
- UDP-MurNAc biosynthesis, anhMurNAc => UDP-MurNAc (M00996)
- GDP-Man biosynthesis, Fru-6P => GDP-Man (M01000)
- GDP-6-deoxy-Tal biosynthesis, GDP-Man => GDP-6-deoxy-Tal (M01019)
